Lactobacillus fuchuensis DSM 14340 = JCM 11249 (Tjmoutinho/Lactobacillus): Reactions with no subsystem (part 1 of 3)
Organism: Latilactobacillus fuchuensis DSM 14340 = JCM 11249
318 reactions and 203 genes.

1. N-Acyl-L-aspartate amidohydrolase (rxn00390_c), EC 3.5.1.15
   H2O + N-Acyl-L-aspartate <=> L-Aspartate + Carboxylic acid  (cytosol)
   Genes: 1423747_._3_._peg_._1988

2. aminopeptidase (rxn12637_c), EC 3.4.13.18
   H2O + gly-asp-L <=> Glycine + L-Aspartate  (cytosol)
   Genes: 1423747_._3_._peg_._1766 or (1423747_._3_._peg_._1319 or 1423747_._3_._peg_._552)

3. Gly-Phe aminopeptidase (rxn12846_c), EC 3.4.11.2
   H2O + Gly-Phe <=> Glycine + L-Phenylalanine  (cytosol)
   Genes: 1423747_._3_._peg_._1766 or (1423747_._3_._peg_._1319 or 1423747_._3_._peg_._552)

4. aminopeptidase (rxn12641_c), EC 3.4.13.18
   H2O + L-alanylglycine <=> Glycine + L-Alanine  (cytosol)
   Genes: 1423747_._3_._peg_._1766 or (1423747_._3_._peg_._1319 or 1423747_._3_._peg_._552)

5. Gly-Try aminopeptidase (rxn12847_c), EC 3.4.11.2
   H2O + Gly-Tyr <=> Glycine + L-Tyrosine  (cytosol)
   Genes: 1423747_._3_._peg_._1766 or (1423747_._3_._peg_._1319 or 1423747_._3_._peg_._552)

6. aminopeptidase (rxn12646_c), EC 3.4.13.18
   H2O + Gly-Gln <=> Glycine + L-Glutamine  (cytosol)
   Genes: 1423747_._3_._peg_._1766 or (1423747_._3_._peg_._1319 or 1423747_._3_._peg_._552)

7. Gly-Cys aminopeptidase (rxn12844_c), EC 3.4.11.2
   H2O + Gly-Cys <=> Glycine + L-Cysteine  (cytosol)
   Genes: 1423747_._3_._peg_._1766 or (1423747_._3_._peg_._1319 or 1423747_._3_._peg_._552)

8. methionyl aminopeptidase (rxn12634_c)
   H2O + gly-glu-L <=> L-Glutamate + Glycine  (cytosol)
   Genes: 1423747_._3_._peg_._1766 or (1423747_._3_._peg_._1319 or 1423747_._3_._peg_._552)

9. 10-Formyltetrahydrofolate:L-glutamate ligase (ADP-forming) (rxn01210_c), EC 6.3.2.12, 6.3.2.17
   ATP + L-Glutamate + 10-Formyltetrahydrofolate => ADP + Phosphate + H+ + 10-Formyl-THF-L-glutamate  (cytosol)
   Genes: (1423747_._3_._peg_._1358 or 1423747_._3_._peg_._530) and (1423747_._3_._peg_._1358 or 1423747_._3_._peg_._530)

10. methionyl aminopeptidase (rxn12640_c)
   H2O + ala-L-glu-L <=> L-Glutamate + L-Alanine  (cytosol)
   Genes: 1423747_._3_._peg_._1766 or (1423747_._3_._peg_._1319 or 1423747_._3_._peg_._552)

11. 4-Hydroxy-L-glutamate:2-oxoglutarate aminotransferase (rxn02339_c), EC 2.6.1.23
   2-Oxoglutarate + 4-Hydroxy-L-glutamate <=> L-Glutamate + 4-Hydroxy-2-oxoglutarate  (cytosol)
   Genes: 1423747_._3_._peg_._523

12. ATP:L-glutamate 1-phosphotransferase (rxn00181_c), EC 2.7.2.13
   ATP + L-Glutamate + H+ <=> ADP + L-Glutamyl 1-phosphate  (cytosol)
   Genes: 1423747_._3_._peg_._587

13. GramPositiveBiomass auto biomass (bio1)
   41.2914 ATP + 0.00793966 NAD + 0.00793966 NADP + 0.00793966 CoA + 0.00793966 FAD + 0.00793966 Pyridoxal phosphate + 0.00793966 S-Adenosyl-L-methionine + 0.261005 L-Glutamate + 0.00793966 Heme + 0.00793966 Mn2+ + 0.409331 Glycine + 0.00793966 Zn2+ + 0.267561 L-Alanine + 0.0424026 GTP + 0.323695 L-Lysine + 0.148326 L-Aspartate + 0.00793966 GSH + 0.00793966 Sulfate + 0.193398 L-Arginine + 0.0261242 CTP + 0.261005 L-Glutamine + 0.216753 L-Serine + 0.00793966 TPP + 0.00793966 Cu2+ + 0.113498 L-Methionine + 0.0282247 UTP + 0.00793966 Ca2+ + 0.0544956 L-Tryptophan + 0.176189 L-Phenylalanine + 41.257 H+ + 0.11104 L-Tyrosine + 0.056954 L-Cysteine + 0.00793966 Tetrahydrofolate + 0.00793966 Cl- + 0.34746 L-Leucine + 0.015647 dATP + 0.00793966 Putrescine + 0.0819482 L-Histidine + 0.161028 L-Proline + 0.148326 L-Asparagine + 0.00793966 Co2+ + 0.307716 L-Valine + 0.186842 L-Threonine + 0.00793966 Calomide + 0.00793966 10-Formyltetrahydrofolate + 0.00793966 K+ + 0.00793966 Riboflavin + 0.0112287 dGTP + 0.00793966 Mg + 0.00793966 Spermidine + 0.270429 L-Isoleucine + 0.00793966 5-Methyltetrahydrofolate + 0.0112287 dCTP + 0.015647 TTP + 0.00793966 Siroheme + 0.00180606 Bactoprenyl diphosphate + 0.00793966 Fe2+ + 0.00793966 fe3 + 0.00180606 tcam + 0.00793966 ACP + 0.00793966 2-Demethylmenaquinone 8 + 0.00793966 Menaquinone 8 + 0.00858713 phosphatidylethanolamine dioctadecanoyl + 0.00858713 Phosphatidylglycerol dioctadecanoyl + 0.00793966 Ubiquinone-8 + 0.00180606 Peptidoglycan polymer (n subunits) + 0.00180606 glycerol teichoic acid (n=45), linked, unsubstituted + 0.00180606 glycerol teichoic acid (n=45), linked, D-ala substituted + 0.00180606 glycerol teichoic acid (n=45), linked, glucose substituted + 0.00858713 Diisoheptadecanoylphosphatidylethanolamine + 0.00858713 Dianteisoheptadecanoylphosphatidylethanolamine + 0.00858713 Diisoheptadecanoylphosphatidylglycerol + 0.00858713 Dianteisoheptadecanoylphosphatidylglycerol + 0.00180606 Stearoyllipoteichoic acid (n=24), linked, unsubstituted + 0.00180606 Isoheptadecanoyllipoteichoic acid (n=24), linked, unsubstituted + 0.00180606 Anteisoheptadecanoyllipoteichoic acid (n=24), linked, unsubstituted + 0.00180606 Stearoyllipoteichoic acid (n=24), linked, glucose substituted + 0.00180606 Isoheptadecanoyllipoteichoic acid (n=24), linked, glucose substituted + 0.00180606 Anteisoheptadecanoyllipoteichoic acid (n=24), linked, glucose substituted + 0.00180606 Stearoyllipoteichoic acid (n=24), linked, N-acetyl-D-glucosamine + 0.00180606 Isoheptadecanoyllipoteichoic acid (n=24), linked, N-acetyl-D-glucosamine + 0.00180606 Anteisoheptadecanoyllipoteichoic acid (n=24), linked, N-acetyl-D-glucosamine + 0.00180606 Stearoyllipoteichoic acid (n=24), linked, D-alanine substituted + 0.00180606 Isoheptadecanoyllipoteichoic acid (n=24), linked, D-alanine substituted + 0.00180606 Anteisoheptadecanoyllipoteichoic acid (n=24), linked, D-alanine substituted + 0.00858713 Stearoylcardiolipin (B. subtilis) + 0.00858713 Isoheptadecanoylcardiolipin (B. subtilis) + 0.00858713 Anteisoheptadecanoylcardiolipin (B. subtilis) + Protein biosynthesis + DNA replication + RNA transcription => 45.354 H2O + 41.257 ADP + 41.2491 Phosphate + 0.184898 PPi + 0.00793966 Dimethylbenzimidazole + 0.00793966 Cobinamide + Biomass + 0.00793966 apo-ACP + 0.00722423 Peptidoglycan polymer (n-1 subunits)  (cytosol)

14. Peptidoglycan subunit synthesis (rxn10199_c)
   Undecaprenyl-diphospho-N-acetylmuramoyl--N-acetylglucosamine-L-ala-D-glu-meso-2-6-diaminopimeloyl-D-ala-D-ala + Peptidoglycan polymer (n-1 subunits) <=> Bactoprenyl diphosphate + Peptidoglycan polymer (n subunits)  (cytosol)
   Genes: 1423747_._3_._peg_._1042 or 1423747_._3_._peg_._577 or 1423747_._3_._peg_._990

15. Teichoic acid (glucose substituted) export (rxn10195_c), EC 3.6.3.40
   Prenol-45n teichoic acid-glucose substituted + Peptidoglycan polymer (n-1 subunits) => H+ + Undecaprenylphosphate + glycerol teichoic acid (n=45), linked, glucose substituted  (cytosol)

16. Teichoic acid (D-alanine substituted) export (rxn10196_c), EC 3.6.3.40
   Prenol-45n teichoic acid-alanine substituted + Peptidoglycan polymer (n-1 subunits) => H+ + Undecaprenylphosphate + glycerol teichoic acid (n=45), linked, D-ala substituted  (cytosol)

17. Teichoic acid (unsubstituted) export (rxn10194_c), EC 3.6.3.40
   Prenol-45n teichoic acid + Peptidoglycan polymer (n-1 subunits) => H+ + Undecaprenylphosphate + glycerol teichoic acid (n=45), linked, unsubstituted  (cytosol)

18. methionyl aminopeptidase (rxn12644_c)
   H2O + ala-L-Thr-L <=> L-Alanine + L-Threonine  (cytosol)
   Genes: 1423747_._3_._peg_._1766 or (1423747_._3_._peg_._1319 or 1423747_._3_._peg_._552)

19. aminopeptidase (rxn12639_c), EC 3.4.13.18
   H2O + Ala-Gln <=> L-Alanine + L-Glutamine  (cytosol)
   Genes: 1423747_._3_._peg_._1766 or (1423747_._3_._peg_._1319 or 1423747_._3_._peg_._552)

20. aminopeptidase (rxn12633_c), EC 3.4.13.18
   H2O + ala-L-asp-L <=> L-Alanine + L-Aspartate  (cytosol)
   Genes: 1423747_._3_._peg_._1766 or (1423747_._3_._peg_._1319 or 1423747_._3_._peg_._552)

21. aminopeptidase (rxn12642_c), EC 3.4.13.18
   H2O + Ala-His <=> L-Alanine + L-Histidine  (cytosol)
   Genes: 1423747_._3_._peg_._1766 or (1423747_._3_._peg_._1319 or 1423747_._3_._peg_._552)

22. methionyl aminopeptidase (rxn12636_c)
   H2O + H+ + met-L-ala-L <=> L-Alanine + L-Methionine  (cytosol)
   Genes: 1423747_._3_._peg_._1766 or (1423747_._3_._peg_._1319 or 1423747_._3_._peg_._552)

23. aminopeptidase (rxn12635_c), EC 3.4.13.18
   H2O + Gly-Met <=> Glycine + L-Methionine  (cytosol)
   Genes: 1423747_._3_._peg_._1766 or (1423747_._3_._peg_._1319 or 1423747_._3_._peg_._552)

24. Gly-Leu aminopeptidase (rxn12845_c), EC 3.4.11.2
   H2O + Gly-Leu <=> Glycine + L-Leucine  (cytosol)
   Genes: 1423747_._3_._peg_._1766 or (1423747_._3_._peg_._1319 or 1423747_._3_._peg_._552)

25. Glycodeoxycholate amidohydrolase (rxn03094_c), EC 3.5.1.24
   H2O + Glycodeoxycholate <=> Glycine + Deoxycholate  (cytosol)
   Genes: 1423747_._3_._peg_._1370 or 1423747_._3_._peg_._1949 or 1423747_._3_._peg_._497

26. methionyl aminopeptidase (rxn12645_c)
   H2O + gly-asn-L <=> Glycine + L-Asparagine  (cytosol)
   Genes: 1423747_._3_._peg_._1766 or (1423747_._3_._peg_._1319 or 1423747_._3_._peg_._552)

27. Taurodeoxycholate amidohydrolase (rxn03095_c), EC 3.5.1.24
   H2O + Taurodeoxycholate <=> Taurine + Deoxycholate  (cytosol)
   Genes: 1423747_._3_._peg_._1370 or 1423747_._3_._peg_._1949 or 1423747_._3_._peg_._497

28. thiazole phosphate synthesis (rxn09310_c)
   ATP + L-Tyrosine + L-Cysteine + 1-deoxy-D-xylulose5-phosphate => H2O + CO2 + PPi + AMP + L-Alanine + 2 H+ + 4-Methyl-5--2-phosphoethyl-thiazole + 4-Hydroxy-benzylalcohol  (cytosol)
   Genes: 1423747_._3_._peg_._369

29. O-Acylcarnitine acylhydrolase (rxn06062_c), EC 3.1.1.28
   H2O + O-Acylcarnitine <=> Carboxylic acid + H+ + Carnitine  (cytosol)
   Genes: 1423747_._3_._peg_._22

30. Acyl-CoA hydrolase (rxn05824_c), EC 3.1.2.18, 3.1.2.19, 3.1.2.20
   H2O + Acyl-CoA <=> CoA + Carboxylic acid + 2 H+  (cytosol)
   Genes: 1423747_._3_._peg_._769

31. FACOAL160(ISO) (rxn05250_c), EC 6.2.1.3
   ATP + CoA + fa6 => PPi + AMP + fa6coa  (cytosol)
   Genes: 1423747_._3_._peg_._283

32. 14-methyl-pentadecanoyl-ACP:[acyl-carrier-protein] transferase (rxn05456_c), EC 2.3.1.0
   CoA + 2 H+ + 14-methyl-pentadecanoyl-ACP <=> fa6coa + ACP  (cytosol)
   Genes: 1423747_._3_._peg_._818

33. [Acyl-carrier-protein] acetyltransferase (rxn05457_c)
   CoA + Myristoyl-ACP <=> Myristoyl-CoA + ACP  (cytosol)
   Genes: 1423747_._3_._peg_._818

34. stearyl-ACP:[acyl-carrier-protein] transferase (rxn05459_c), EC 2.3.1.3
   CoA + H+ + Octodecanoyl-ACP <=> strcoa + ACP  (cytosol)
   Genes: 1423747_._3_._peg_._818

35. 13-methyl-tetra-decanoyl-ACP:[acyl-carrier-protein] transferase (rxn05453_c), EC 2.3.1.0
   CoA + 2 H+ + 13-methyl-tetra-decanoyl-ACP <=> fa3coa + ACP  (cytosol)
   Genes: 1423747_._3_._peg_._818

36. 2-methylbutanoyl-CoA:[acyl-carrier-protein] transferase (rxn05358_c), EC 2.3.1.0
   2-Methylbutyryl-CoA + ACP <=> CoA + H+ + 2-methylbutyryl-ACP  (cytosol)
   Genes: 1423747_._3_._peg_._818

37. 4-methyl-3-oxo-hexanoyl-ACP:malonyl-[acyl-carrier-protein] C-acyltransferase (decarboxylating) (rxn05359_c), EC 2.3.1.0
   Malonyl-acyl-carrierprotein- + 2-methylbutyryl-ACP => CO2 + ACP + 4-methyl-3-oxo-hexanoyl-ACP  (cytosol)
   Genes: 1423747_._3_._peg_._816 and 1423747_._3_._peg_._820

38. 2-methylpropionyl-CoA:[acyl-carrier-protein] transferase (rxn05408_c), EC 2.3.1.0
   Isobutyryl-CoA + ACP <=> CoA + H+ + isobutyryl-ACP  (cytosol)
   Genes: 1423747_._3_._peg_._818

39. 2-methylpropionyl-ACP:malonyl-[acyl-carrier-protein] C-acyltransferase (decarboxylating) (rxn05409_c), EC 2.3.1.0
   Malonyl-acyl-carrierprotein- + isobutyryl-ACP => CO2 + ACP + 4-methyl-3-oxo-pentanoyl-ACP  (cytosol)
   Genes: 1423747_._3_._peg_._816 and 1423747_._3_._peg_._820

40. 14-methyl-hexa-decanoyl-ACP:[acyl-carrier-protein] transferase (rxn05452_c), EC 2.3.1.0
   CoA + 2 H+ + 14-methyl-hexa-decanoyl-ACP <=> fa12coa + ACP  (cytosol)
   Genes: 1423747_._3_._peg_._818

41. anteisoheptadecanoyl-glycerol-3-phosphate O-acyltransferase (rxn10206_c), EC 2.3.1.15
   Glycerol-3-phosphate + fa12coa => CoA + 1-anteisoheptadecanoyl-sn-glycerol 3-phosphate  (cytosol)

42. anteisoheptadecanoyl-1-acylglycerol-3-phosphate O-acyltransferase (rxn10215_c), EC 2.3.1.51
   fa12coa + 1-anteisoheptadecanoyl-sn-glycerol 3-phosphate => CoA + H+ + 1,2-dianteisoheptadecanoyl-sn-glycerol 3-phosphate  (cytosol)

43. anteisoheptadecanoyl-phosphatidate cytidylyltransferase (rxn10221_c), EC 2.7.7.41
   CTP + 1,2-dianteisoheptadecanoyl-sn-glycerol 3-phosphate <=> PPi + H+ + CDP-1,2-dianteisoheptadecanoylglycerol  (cytosol)
   Genes: 1423747_._3_._peg_._1554

44. anteisoheptadecanoyl-CDPdiacylglycerol:sn-glycerol-3-phosphate 3-phosphatidyltransferase (rxn10260_c), EC 2.7.8.5
   Glycerol-3-phosphate + CDP-1,2-dianteisoheptadecanoylglycerol <=> CMP + Dianteisoheptadecanoylphosphatidylglycerophosphate  (cytosol)
   Genes: 1423747_._3_._peg_._8

45. anteisoheptadecanoyl-Phosphatidylglycerophosphate phosphohydrolase (rxn10266_c), EC 3.1.3.27
   H2O + Dianteisoheptadecanoylphosphatidylglycerophosphate => Phosphate + H+ + Dianteisoheptadecanoylphosphatidylglycerol  (cytosol)

46. anteisoheptadecanoyl-cardiolipin synthase (rxn10338_c)
   2 Dianteisoheptadecanoylphosphatidylglycerol => Glycerol + Anteisoheptadecanoylcardiolipin (B. subtilis)  (cytosol)

47. Glycerophosphodiester phosphodiesterase (Glycerophosphoglycerol) (rxn08669_c), EC 3.1.4.46
   H2O + Glycerophosphoglycerol <=> H+ + Glycerol-3-phosphate + Glycerol  (cytosol)
   Genes: 1423747_._3_._peg_._1032 or 1423747_._3_._peg_._267 or 1423747_._3_._peg_._37

48. isopentadecanoyl-CDPdiacylglycerol:sn-glycerol-3-phosphate 3-phosphatidyltransferase (rxn10262_c), EC 2.7.8.5
   Glycerol-3-phosphate + CDP-1,2-diisopentadecanoylglycerol <=> CMP + Diisopentadecanoylphosphatidylglycerophosphate  (cytosol)
   Genes: 1423747_._3_._peg_._8

49. Lysophospholipase L2 (2-acylglycerophosphotidate, n-C12:0) (rxn08817_c), EC 3.1.1.5
   H2O + 2-dodecanoyl-sn-glycerol 3-phosphate <=> 2 H+ + Glycerol-3-phosphate + ddca  (cytosol)
   Genes: 1423747_._3_._peg_._804

50. Lysophospholipase L1 (2-acylglycerophosphotidate, n-C12:0) (periplasm) (rxn08796_c), EC 3.1.1.5
   H2O + 1-dodecanoyl-sn-glycerol 3-phosphate <=> H+ + Glycerol-3-phosphate + ddca  (cytosol)
   Genes: 1423747_._3_._peg_._804

51. Lysophospholipase L2 (2-acylglycerophosphotidate, n-C18:1) (rxn08823_c), EC 3.1.1.5
   H2O + 2-octadec-11-enoyl-sn-glycerol 3-phosphate <=> 2 H+ + Glycerol-3-phosphate + octadecenoate  (cytosol)
   Genes: 1423747_._3_._peg_._804

52. Lysophospholipase L1 (2-acylglycerophosphotidate, n-C18:1) (periplasm) (rxn08802_c), EC 3.1.1.5
   H2O + 1-octadec-11-enoyl-sn-glycerol 3-phosphate <=> 2 H+ + Glycerol-3-phosphate + octadecenoate  (cytosol)
   Genes: 1423747_._3_._peg_._804

53. anteisopentadecanoyl-CDPdiacylglycerol:sn-glycerol-3-phosphate 3-phosphatidyltransferase (rxn10263_c), EC 2.7.8.5
   Glycerol-3-phosphate + CDP-1,2-dianteisopentadecanoylglycerol <=> CMP + Dianteisopentadecanoylphosphatidylglycerophosphate  (cytosol)
   Genes: 1423747_._3_._peg_._8

54. Lysophospholipase L1 (2-acylglycerophosphotidate, n-C16:0) (periplasm) (rxn08799_c), EC 3.1.1.5
   H2O + 1-hexadecanoyl-sn-glycerol 3-phosphate <=> 2 H+ + Glycerol-3-phosphate + Palmitate  (cytosol)
   Genes: 1423747_._3_._peg_._804

55. Phosphatidylglycerol synthase (n-C16:0) (rxn09111_c), EC 2.7.8.5
   Glycerol-3-phosphate + CDP-1,2-dihexadecanoylglycerol <=> CMP + Phosphatidylglycerophosphate dihexadecanoyl  (cytosol)
   Genes: 1423747_._3_._peg_._8

56. Phosphatidylglycerol synthase (n-C18:1) (rxn09114_c), EC 2.7.8.5
   Glycerol-3-phosphate + CDP-1,2-dioctadec-11-enoylglycerol <=> CMP + Phosphatidylglycerophosphate dioctadec-11-enoyl  (cytosol)
   Genes: 1423747_._3_._peg_._8

57. Lysophospholipase L2 (2-acylglycerophosphotidate, n-C18:0) (rxn08822_c), EC 3.1.1.5
   H2O + 2-octadecanoyl-sn-glycerol 3-phosphate <=> 2 H+ + Glycerol-3-phosphate + ocdca  (cytosol)
   Genes: 1423747_._3_._peg_._804

58. Lysophospholipase L1 (2-acylglycerophosphotidate, n-C18:0) (periplasm) (rxn08801_c), EC 3.1.1.5
   H2O + 1-octadecanoyl-sn-glycerol 3-phosphate <=> H+ + Glycerol-3-phosphate + ocdca  (cytosol)
   Genes: 1423747_._3_._peg_._804

59. isohexadecanoyl-CDPdiacylglycerol:sn-glycerol-3-phosphate 3-phosphatidyltransferase (rxn10264_c), EC 2.7.8.5
   Glycerol-3-phosphate + CDP-1,2-diisohexadecanoylglycerol <=> CMP + Diisohexadecanoylphosphatidylglycerophosphate  (cytosol)
   Genes: 1423747_._3_._peg_._8

60. Lysophospholipase L2 (2-acylglycerophosphotidate, n-C16:1) (rxn08821_c), EC 3.1.1.5
   H2O + 2-hexadec-9-enoyl-sn-glycerol 3-phosphate <=> 2 H+ + Glycerol-3-phosphate + hexadecenoate  (cytosol)
   Genes: 1423747_._3_._peg_._804

61. glycerol-3-phosphate dehydrogenase (menaquinone-8) (rxn08557_c), EC 1.1.99.5
   Glycerol-3-phosphate + Menaquinone 8 => Glycerone-phosphate + Menaquinol 8  (cytosol)
   Genes: 1423747_._3_._peg_._763

62. Phosphatidylglycerol synthase (n-C18:0) (rxn09113_c), EC 2.7.8.5
   Glycerol-3-phosphate + CDP-1,2-dioctadecanoylglycerol <=> CMP + Phosphatidylglycerophosphate dioctadecanoyl  (cytosol)
   Genes: 1423747_._3_._peg_._8

63. Lysophospholipase L2 (2-acylglycerophosphotidate, n-C16:0) (rxn08820_c), EC 3.1.1.5
   H2O + 2-hexadecanoyl-sn-glycerol 3-phosphate <=> 2 H+ + Glycerol-3-phosphate + Palmitate  (cytosol)
   Genes: 1423747_._3_._peg_._804

64. Phosphatidylglycerol synthase (n-C14:1) (rxn09110_c), EC 2.7.8.5
   Glycerol-3-phosphate + CDP-1,2-ditetradec-7-enoylglycerol <=> CMP + Phosphatidylglycerophosphate ditetradec-7-enoyl  (cytosol)
   Genes: 1423747_._3_._peg_._8

65. Lysophospholipase L2 (2-acylglycerophosphotidate, n-C14:0) (rxn08818_c), EC 3.1.1.5
   H2O + 2-tetradecanoyl-sn-glycerol 3-phosphate <=> 2 H+ + Glycerol-3-phosphate + Myristic acid  (cytosol)
   Genes: 1423747_._3_._peg_._804

66. Phosphatidylglycerol synthase (n-C14:0) (rxn09109_c), EC 2.7.8.5
   Glycerol-3-phosphate + CDP-1,2-ditetradecanoylglycerol <=> CMP + Phosphatidylglycerophosphate ditetradecanoyl  (cytosol)
   Genes: 1423747_._3_._peg_._8

67. isoheptadecanoyl-CDPdiacylglycerol:sn-glycerol-3-phosphate 3-phosphatidyltransferase (rxn10259_c), EC 2.7.8.5
   Glycerol-3-phosphate + CDP-1,2-diisoheptadecanoylglycerol <=> CMP + Diisoheptadecanoylphosphatidylglycerophosphate  (cytosol)
   Genes: 1423747_._3_._peg_._8

68. isoheptadecanoyl-Phosphatidylglycerophosphate phosphohydrolase (rxn10265_c), EC 3.1.3.27
   H2O + Diisoheptadecanoylphosphatidylglycerophosphate => Phosphate + H+ + Diisoheptadecanoylphosphatidylglycerol  (cytosol)

69. isoheptadecanoyl-cardiolipin synthase (rxn10337_c)
   2 Diisoheptadecanoylphosphatidylglycerol => Glycerol + Isoheptadecanoylcardiolipin (B. subtilis)  (cytosol)

70. Lysophospholipase L1 (2-acylglycerophosphotidate, n-C16:1) (periplasm) (rxn08800_c), EC 3.1.1.5
   H2O + 1-hexadec-9-enoyl-sn-glycerol 3-phosphate <=> 2 H+ + Glycerol-3-phosphate + hexadecenoate  (cytosol)
   Genes: 1423747_._3_._peg_._804

71. isotetradecanoyl-CDPdiacylglycerol:sn-glycerol-3-phosphate 3-phosphatidyltransferase (rxn10261_c), EC 2.7.8.5
   Glycerol-3-phosphate + CDP-1,2-diisotetradecanoylglycerol <=> CMP + Diisotetradecanoylphosphatidylglycerophosphate  (cytosol)
   Genes: 1423747_._3_._peg_._8

72. Lysophospholipase L1 (2-acylglycerophosphotidate, n-C14:0) (periplasm) (rxn08797_c), EC 3.1.1.5
   H2O + 1-tetradecanoyl-sn-glycerol 3-phosphate <=> H+ + Glycerol-3-phosphate + Myristic acid  (cytosol)
   Genes: 1423747_._3_._peg_._804

73. Phosphatidylglycerol synthase (n-C12:0) (rxn09108_c), EC 2.7.8.5
   Glycerol-3-phosphate + CDP-1,2-didodecanoylglycerol <=> CMP + Phosphatidylglycerophosphate didodecanoyl  (cytosol)
   Genes: 1423747_._3_._peg_._8

74. Phosphatidylglycerol synthase (n-C16:1) (rxn09112_c), EC 2.7.8.5
   Glycerol-3-phosphate + CDP-1,2-dihexadec-9-enoylglycerol <=> CMP + Phosphatidylglycerophosphate dihexadec-9-enoyl  (cytosol)
   Genes: 1423747_._3_._peg_._8

75. isoheptadecanoyl-glycerol-3-phosphate O-acyltransferase (rxn10205_c), EC 2.3.1.15
   Glycerol-3-phosphate + fa11coa => CoA + 1-isoheptadecanoyl-sn-glycerol 3-phosphate  (cytosol)

76. isoheptadecanoyl-1-acylglycerol-3-phosphate O-acyltransferase (rxn10214_c), EC 2.3.1.51
   fa11coa + 1-isoheptadecanoyl-sn-glycerol 3-phosphate => CoA + H+ + 1,2-diisoheptadecanoyl-sn-glycerol 3-phosphate  (cytosol)

77. isoheptadecanoyl-phosphatidate cytidylyltransferase (rxn10220_c), EC 2.7.7.41
   CTP + 1,2-diisoheptadecanoyl-sn-glycerol 3-phosphate <=> PPi + H+ + CDP-1,2-diisoheptadecanoylglycerol  (cytosol)
   Genes: 1423747_._3_._peg_._1554

78. isoheptadecanoyl-CDPdiacylglycerol-serine O-phosphatidyltransferase (rxn10226_c), EC 2.7.8.8
   L-Serine + CDP-1,2-diisoheptadecanoylglycerol => CMP + 2 H+ + Diisoheptadecanoylphosphatidylserine  (cytosol)

79. isoheptadecanoyl-phosphatidylserine decarboxylase (rxn10232_c), EC 4.1.1.65
   2 H+ + Diisoheptadecanoylphosphatidylserine => CO2 + Diisoheptadecanoylphosphatidylethanolamine  (cytosol)

80. isoheptadecanoyl-Diacylglycerol kinase (rxn10253_c), EC 2.7.1.107
   ADP + 1,2-diisoheptadecanoyl-sn-glycerol 3-phosphate => ATP + 1,2-Diisoheptadecanoyl-sn-glycerol  (cytosol)

81. isoheptadecanoyl-UDP-glucosyltransferase (monoglucosyl) (rxn10283_c)
   UDP-glucose + 1,2-Diisoheptadecanoyl-sn-glycerol => UDP + Monoglucosyl-1,2 diisoheptadecanoylglycerol  (cytosol)

82. isoheptadecanoyl-UDP-glucosyltransferase (diglucosyl) (rxn10274_c)
   UDP-glucose + Monoglucosyl-1,2 diisoheptadecanoylglycerol => UDP + Diglucosyl-1,2 diisoheptadecanoylglycerol  (cytosol)

83. isoheptadecanoyl-lipoteichoic acid synthesis (n=24), linked, unsubstituted (rxn10292_c), EC 2.7.8.12
   24 CDPglycerol + Diglucosyl-1,2 diisoheptadecanoylglycerol <=> 24 CMP + 24 H+ + Isoheptadecanoyllipoteichoic acid (n=24), linked, unsubstituted  (cytosol)
   Genes: 1423747_._3_._peg_._1930

84. isoheptadecanoyl-lipoteichoic acid synthesis (n=24), linked, glucose substituted (rxn10301_c), EC 2.4.1.52
   24 UDP-glucose + Isoheptadecanoyllipoteichoic acid (n=24), linked, unsubstituted <=> 24 UDP + Isoheptadecanoyllipoteichoic acid (n=24), linked, glucose substituted  (cytosol)
   Genes: 1423747_._3_._peg_._1933

85. isoheptadecanoyl-lipoteichoic acid synthesis (n=24), unlinked, D-alanine substituted (rxn10319_c)
   24 ATP + 24 D-Alanine + Isoheptadecanoyllipoteichoic acid (n=24), linked, unsubstituted => 24 PPi + 24 AMP + 48 H+ + Isoheptadecanoyllipoteichoic acid (n=24), linked, D-alanine substituted  (cytosol)
   Genes: 1423747_._3_._peg_._2058

86. isoheptadecanoyl-lipoteichoic acid synthesis (n=24), linked, N-acetylglucosamine substituted (rxn10310_c), EC 2.7.8.-
   24 UDP-N-acetylglucosamine + Isoheptadecanoyllipoteichoic acid (n=24), linked, unsubstituted => 24 UDP + Isoheptadecanoyllipoteichoic acid (n=24), linked, N-acetyl-D-glucosamine  (cytosol)

87. Lysophospholipase L2 (2-acylglycerophosphoethanolamine, n-C14:0) (rxn08839_c), EC 3.1.1.5
   H2O + 2-Acyl-sn-glycero-3-phosphoethanolamine tetradecanoyl <=> H+ + Glycerophosphoethanolamine + Myristic acid  (cytosol)
   Genes: 1423747_._3_._peg_._804

88. Lysophospholipase L1 (2-acylglycerophosphoethanolamine, n-C16:1) (periplasm) (rxn08807_c), EC 3.1.1.5
   H2O + 1-Acyl-sn-glycero-3-phosphoethanolamine hexadec-9-enoyl <=> H+ + Glycerophosphoethanolamine + hexadecenoate  (cytosol)
   Genes: 1423747_._3_._peg_._804

89. Lysophospholipase L2 (2-acylglycerophosphoethanolamine, n-C12:0) (rxn08838_c), EC 3.1.1.5
   H2O + 2-Acyl-sn-glycero-3-phosphoethanolamine dodecanoyl <=> H+ + Glycerophosphoethanolamine + ddca  (cytosol)
   Genes: 1423747_._3_._peg_._804

90. Lysophospholipase L1 (2-acylglycerophosphoethanolamine, n-C18:1) (periplasm) (rxn08809_c), EC 3.1.1.5
   H2O + L-2-Lysophosphatidylethanolamine <=> H+ + Glycerophosphoethanolamine + octadecenoate  (cytosol)
   Genes: 1423747_._3_._peg_._804

91. Lysophospholipase L2 (2-acylglycerophosphoethanolamine, n-C16:0) (rxn08841_c), EC 3.1.1.5
   H2O + 2-Acyl-sn-glycero-3-phosphoethanolamine (n-C16:0) <=> H+ + Palmitate + Glycerophosphoethanolamine  (cytosol)
   Genes: 1423747_._3_._peg_._804

92. Lysophospholipase L1 (2-acylglycerophosphoglycerol, n-C16:0) (periplasm) (rxn08813_c), EC 3.1.1.5
   H2O + 1-Acyl-sn-glycero-3-phosphoglycerol hexadecanoyl <=> H+ + Palmitate + Glycerophosphoglycerol  (cytosol)
   Genes: 1423747_._3_._peg_._804

93. Lysophospholipase L2 (2-acylglycerophosphoglycerol, n-C16:0) (rxn08848_c), EC 3.1.1.5
   H2O + 2-Acyl-sn-glycero-3-phosphoglycerol hexadecanoyl <=> H+ + Palmitate + Glycerophosphoglycerol  (cytosol)
   Genes: 1423747_._3_._peg_._804

94. Lysophospholipase L1 (2-acylglycerophosphoethanolamine, n-C16:0) (periplasm) (rxn08806_c), EC 3.1.1.5
   H2O + 1-Acyl-sn-glycero-3-phosphoethanolamine hexadecanoyl <=> H+ + Palmitate + Glycerophosphoethanolamine  (cytosol)
   Genes: 1423747_._3_._peg_._804

95. Lysophospholipase L2 (2-acylglycerophosphoethanolamine, n-C18:1) (rxn08844_c), EC 3.1.1.5
   H2O + 2-Acyl-sn-glycero-3-phosphoethanolamine octadec-11-enoyl <=> H+ + Glycerophosphoethanolamine + octadecenoate  (cytosol)
   Genes: 1423747_._3_._peg_._804

96. Lysophospholipase L2 (2-acylglycerophosphoethanolamine, n-C18:0) (rxn08843_c), EC 3.1.1.5
   H2O + 2-Acyl-sn-glycero-3-phosphoethanolamine (n-C18:0) <=> H+ + Glycerophosphoethanolamine + ocdca  (cytosol)
   Genes: 1423747_._3_._peg_._804

97. Lysophospholipase L1 (2-acylglycerophosphoethanolamine, n-C14:0) (periplasm) (rxn08804_c), EC 3.1.1.5
   H2O + 1-Acyl-sn-glycero-3-phosphoethanolamine tetradecanoyl <=> H+ + Glycerophosphoethanolamine + Myristic acid  (cytosol)
   Genes: 1423747_._3_._peg_._804

98. Lysophospholipase L1 (2-acylglycerophosphoethanolamine, n-C12:0) (periplasm) (rxn08803_c), EC 3.1.1.5
   H2O + 1-Acyl-sn-glycero-3-phosphoethanolamine dodecanoyl <=> H+ + Glycerophosphoethanolamine + ddca  (cytosol)
   Genes: 1423747_._3_._peg_._804

99. Lysophospholipase L1 (2-acylglycerophosphoethanolamine, n-C14:1) (periplasm) (rxn08805_c), EC 3.1.1.5
   H2O + 1-Acyl-sn-glycero-3-phosphoethanolamine tetradec-7-enoyl <=> H+ + Glycerophosphoethanolamine + tetradecenoate  (cytosol)
   Genes: 1423747_._3_._peg_._804